AGORA2 Escherichia coli O157 H str H 2687: Inositol phosphate metabolism
Organism: Escherichia coli O157 H str H 2687
3 reactions and 1 gene.

1. Myo-Inositol 1-Phosphatase (MI1PP), EC 3.1.3.25
   H2O + 1D-myo-inositol 1-phosphate(2-) → myo-inositol + phosphate  (cytosol)
   Genes: ECO2687_RS17400

2. Myo-Inositol 3-Phosphatase (MI3PP), EC 3.1.3.25
   H2O + 1D-myo-inositol 3-phosphate(2-) → myo-inositol + phosphate  (cytosol)
   Genes: ECO2687_RS17400

3. Myo-Inositol 4-Phosphatase (MI4PP), EC 3.1.3.25
   H2O + 1D-myo-inositol 4-phosphate(2-) → myo-inositol + phosphate  (cytosol)
   Genes: ECO2687_RS17400